# De Novo Triacylglycerol Biosynthesis TG(18:3(9Z,12Z,15Z)/20:5(5Z,8Z,11Z,14Z,17Z)/24:1(15Z)) (SMP0067217, PW068227)

Organism: Mus musculus
Category: Metabolic

## Summary
A triglyceride (TG, triacylglycerol, TAG, or triacylglyceride) is an ester derived from glycerol and three fatty acids. Triglycerides are the main constituents of body fat in humans and other animals, as well as vegetable fat. They are also present in the blood to enable the bidirectional transference of adipose fat and blood glucose from the liver, and are a major component of human skin oils (Wikipedia). De novo biosynthesis of triglycerides is also known as the phosphatidic acid pathway, and it is mainly associated with the liver and adipose tissue. All membrane-localized enzymes are coloured dark green in the image. First, dihydroxyacetone phosphate (or glycerone phosphate) from glycolysis is used by the cytosolic enzyme glycerol-3-phosphate dehydrogenase [NAD(+)] to synthesize sn-glycerol 3-phosphate. Second, the mitochondrial outer membrane enzyme glycerol-3-phosphate acyltransferase esterifies an acyl-group to the sn-1 position of sn-glycerol 3-phosphate to form 1-acyl-sn-glycerol 3-phosphate (lysophosphatidic acid or LPA). The next three steps are localized to the endoplasmic reticulum membrane. The enzyme 1-acyl-sn-glycerol-3-phosphate acyltransferase converts LPA into phosphatidic acid (1,2-diacyl-sn-glycerol 3-phosphate) by esterifying an acyl-group to the sn-2 position of the glycerol backbone. Next, magnesium-dependent phosphatidate phosphatase catalyzes the conversion of phosphatidic acid into diacylglycerol. Last, the enzyme diacylglycerol O-acyltransferase synthesizes triacylglycerol from diacylglycerol and a fatty acyl-CoA.

## Proteins
Diacylglycerol O-acyltransferase 1 (Dgat1, Q9Z2A7); Glycerol-3-phosphate acyltransferase 1, mitochondrial (Gpam, Q61586); Phosphatidate phosphatase LPIN1 (Lpin1, Q91ZP3); 1-acyl-sn-glycerol-3-phosphate acyltransferase beta (Agpat2, Q8K3K7); Glycerol-3-phosphate dehydrogenase [NAD(+)], cytoplasmic (Gpd1, P13707)

## Metabolites
Coenzyme A; DG(18:3(9Z,12Z,15Z)/20:5(5Z,8Z,11Z,14Z,17Z)/0:0); Dihydroxyacetone phosphate; Eicosapentaenoyl-CoA; Glycerol 3-phosphate; Hydrogen Ion; LPA(18:3(9Z,12Z,15Z)/0:0); NAD; NADH; Nervonoyl-CoA; PA(18:3(9Z,12Z,15Z)/20:5(5Z,8Z,11Z,14Z,17Z)); Phosphate; TG(18:3(9Z,12Z,15Z)/20:5(5Z,8Z,11Z,14Z,17Z)/24:1(15Z)); Water; alpha-Linolenoyl-CoA

## Reactions and transport
1. NADH + Dihydroxyacetone phosphate + Hydrogen Ion => NAD + Glycerol 3-phosphate; catalyst: Glycerol-3-phosphate dehydrogenase [NAD(+)], cytoplasmic (Gpd1)
2. alpha-Linolenoyl-CoA + Glycerol 3-phosphate => Coenzyme A + LPA(18:3(9Z,12Z,15Z)/0:0); catalyst: Glycerol-3-phosphate acyltransferase 1, mitochondrial (Gpam)
3. Transport: LPA(18:3(9Z,12Z,15Z)/0:0) [Mitochondrial Outer Membrane] => LPA(18:3(9Z,12Z,15Z)/0:0) [Endoplasmic Reticulum Membrane]
4. Eicosapentaenoyl-CoA + LPA(18:3(9Z,12Z,15Z)/0:0) => Coenzyme A + PA(18:3(9Z,12Z,15Z)/20:5(5Z,8Z,11Z,14Z,17Z)); catalyst: 1-acyl-sn-glycerol-3-phosphate acyltransferase beta (Agpat2)
5. Water + PA(18:3(9Z,12Z,15Z)/20:5(5Z,8Z,11Z,14Z,17Z)) => DG(18:3(9Z,12Z,15Z)/20:5(5Z,8Z,11Z,14Z,17Z)/0:0) + Phosphate; catalyst: Phosphatidate phosphatase LPIN1 (Lpin1)
6. Nervonoyl-CoA + DG(18:3(9Z,12Z,15Z)/20:5(5Z,8Z,11Z,14Z,17Z)/0:0) => Coenzyme A + TG(18:3(9Z,12Z,15Z)/20:5(5Z,8Z,11Z,14Z,17Z)/24:1(15Z)); catalyst: Diacylglycerol O-acyltransferase 1 (Dgat1)

## Linked pathways
Glycolysis via Dihydroxyacetone phosphate